incomplete reductive TCA cycle in an organism or community that the file does not name
Subsystem of output_orthofinder_from_HS (PaulineGHG/aucomana), a genome-scale metabolic model of an organism or community that the file does not name. It holds 4 reactions and 12 genes.

- (S)-malate <=> H2O + fumarate in the cytosol. fumarate hydratase, encoded by (EC042_1779) or (EC042_4487) or (EC042_1780).
- a menaquinol + fumarate <=> a menaquinone + succinate in the cytosol. fumarate reductase, D subunit, encoded by (EC042_4629) or (EC042_4630) or (EC042_4627) or (EC042_4628).
- succinate + CoA + ATP <=> succinyl-CoA + ADP + phosphate in the cytosol. succinate-CoA ligase, encoded by (EC042_0746) or (EC042_0745).
- (S)-malate + NAD+ <=> oxaloacetate + NADH + H+ in the cytosol. malate/L-lactate dehydrogenase, encoded by (EC042_1612) or (EC042_3521) or (EC042_0891).

Genes: EC042_1779, EC042_4487, EC042_1780, EC042_1612, EC042_3521, EC042_0891, EC042_4629, EC042_4630, EC042_4627, EC042_4628, EC042_0746, EC042_0745